B_producta (DriesClose/Validation-PaRMMoSaHN): hypotaurine degradation
Organism: an organism or community that the file does not name
24 reactions and 3 genes.

- H2O + NADP + 2,5-Dioxopentanoate <-> 2 H+ + 2-Oxoglutarate + NADPH in the cytosol. 2,5-dioxopentanoate:NADP+ 5-oxidoreductase (EC 1.2.1.3, 1.1.1.70), encoded by OCPOBL_10960 or OCPOBL_13455.
- H2O + NAD + Acetaldehyde -> 2 H+ + NADH + Acetate in the cytosol. Acetaldehyde:NAD+ oxidoreductase (EC 1.2.1.3, 1.1.1.70), encoded by OCPOBL_10960 or OCPOBL_13455.
- 2 H+ + NADH + beta-Alanine <-> H2O + NAD + 3-Aminopropanal in the cytosol. 3-aminopropanal:NAD+ oxidoreductase (EC 1.2.1.3, 1.1.1.70), encoded by OCPOBL_10960 or OCPOBL_13455.
- H2O + NAD + D-Glyceraldehyde -> 2 H+ + NADH + Glycerate in the cytosol. D-Glyceraldehyde:NAD+ oxidoreductase (EC 1.2.1.3, 1.1.1.70), encoded by OCPOBL_10960 or OCPOBL_13455.
- H2O + NADP + 4-Aminobutanal -> 2 H+ + NADPH + GABA in the cytosol. 4-Aminobutyraldehyde:NAD+ oxidoreductase (EC 1.2.1.3, 1.1.1.70), encoded by OCPOBL_10960 or OCPOBL_13455.
- H2O + NAD + 4-Aminobutanal -> 2 H+ + NADH + GABA in the cytosol. 4-aminobutanal:NAD+ 1-oxidoreductase (EC 1.2.1.3, 1.1.1.70), encoded by OCPOBL_10960 or OCPOBL_13455.
- H2O + NAD + Indoleacetaldehyde <-> 2 H+ + NADH + Indoleacetate in the cytosol. Indole-3-acetaldehyde:NAD+ oxidoreductase (EC 1.2.1.3, 1.1.1.70), encoded by OCPOBL_10960 or OCPOBL_13455.
- H2O + NAD + 2-Propyn-1-al <-> 2 H+ + NADH + Propynoate in the cytosol. 2-Propyn-1-al:NAD+ oxidoreductase (EC 1.2.1.3, 1.1.1.70), encoded by OCPOBL_10960 or OCPOBL_13455.
- 2 H2O + NAD + Glucurone -> 3 H+ + NADH + D-Glucarate in the cytosol. D-Glucuronolactone:NAD+ oxidoreductase (EC 1.2.1.3, 1.1.1.70), encoded by OCPOBL_10960 or OCPOBL_13455.
- H2O + NAD + 4-Trimethylammoniobutanal <-> 2 H+ + NADH + gamma-butyrobetaine in the cytosol. 4-Trimethylammoniobutanal:NAD+ 1-oxidoreductase (EC 1.2.1.3, 1.1.1.70), encoded by OCPOBL_10960 or OCPOBL_13455.
- H2O + NAD + Protocatechuatealdehyde <-> 2 H+ + NADH + Homoprotocatechuate in the cytosol. 3,4-Dihydroxyphenylacetaldehyde:NAD+ oxidoreductase (EC 1.2.1.3, 1.1.1.70), encoded by OCPOBL_10960 or OCPOBL_13455.
- H2O + NAD + 3-Oxo-2-methylpropanoate <-> 2 H+ + NADH + Methylmalonate in the cytosol. (S)-Methylmalonate semialdehyde:NAD+ oxidoreductase (EC 1.2.1.3, 1.1.1.70), encoded by OCPOBL_10960 or OCPOBL_13455.
- H2O + NAD + Imidazole acetaldehyde <-> 2 H+ + NADH + 4-Imidazoleacetate in the cytosol. Imidazole acetaldehyde:NAD+ oxidoreductase (EC 1.2.1.3, 1.1.1.70), encoded by OCPOBL_10960 or OCPOBL_13455.
- H2O + NAD + 3alpha,7alpha-Dihydroxy-5beta-cholestan-26-al <-> 2 H+ + NADH + 3alpha,7alpha-Dihydroxy-5beta-cholestanate in the cytosol. 3alpha,7alpha-Dihydroxy-5beta-cholestan-26-al:NAD+ oxidoreductase (EC 1.2.1.3, 1.1.1.70), encoded by OCPOBL_10960 or OCPOBL_13455.
- H2O + NAD + 3,4-Dihydroxymandelaldehyde <-> 2 H+ + NADH + Dihydroxymandelic acid in the cytosol. 3,4-Dihydroxymandelaldehyde:NAD+ oxidoreductase (EC 1.2.1.3, 1.1.1.70), encoded by OCPOBL_10960 or OCPOBL_13455.
- H2O + NAD + 3-Methoxy-4-hydroxyphenylglycolaldehyde <-> 2 H+ + NADH + Vanillylmandelic acid in the cytosol. 3-Methoxy-4-hydroxyphenylglycolaldehyde:NAD+ oxidoreductase (EC 1.2.1.3, 1.1.1.70), encoded by OCPOBL_10960 or OCPOBL_13455.
- H2O + NAD + 5-Hydroxyindoleacetaldehyde <-> 2 H+ + NADH + 5-Hydroxyindoleacetate in the cytosol. 5-Hydroxyindoleacetaldehyde:NAD+ oxidoreductase (EC 1.2.1.3, 1.1.1.70), encoded by OCPOBL_10960 or OCPOBL_13455.
- H2O + NAD + N4-Acetylaminobutanal <-> 2 H+ + NADH + 4-Acetamidobutanoate in the cytosol. N4-Acetylaminobutanal:NAD+ oxidoreductase (EC 1.2.1.3, 1.1.1.70), encoded by OCPOBL_10960 or OCPOBL_13455.
- H2O + NAD + 2-Chloroethanal <-> 2 H+ + NADH + Chloroacetic acid in the cytosol. Chloroacetaldehyde:NAD+ oxidoreductase (EC 1.2.1.3, 1.1.1.70), encoded by OCPOBL_10960 or OCPOBL_13455.
- Pyruvate + Taurine <-> L-Alanine + Sulfoacetaldehyde in the cytosol. taurine:pyruvate aminotransferase (EC 2.6.1.77), encoded by OCPOBL_27425.
- H2O + NAD + Perillaldehyde <-> 2 H+ + NADH + Perillic acid in the cytosol. Aldehyde:NAD+ oxidoreductase (EC 1.2.1.3, 1.1.1.70), encoded by OCPOBL_10960 or OCPOBL_13455.
- H2O + NAD + octanal <-> 2 H+ + NADH + octanoate in the cytosol. 1-octanal dehydrogenase (NAD+) (EC 1.2.1.3, 1.1.1.70), encoded by OCPOBL_10960 or OCPOBL_13455.
- H2O + NAD + 1-Octanal <-> 2 H+ + NADH + octanoate in the cytosol. fatty aldehyde dehydrogenase (EC 1.2.1.3, 1.1.1.70), encoded by OCPOBL_10960 or OCPOBL_13455.
- H2O + NAD + 3-Butyn-1-al <-> 2 H+ + NADH + 3-Butynoate in the cytosol. 3-Butyn-1-al:NAD+ oxidoreductase (EC 1.2.1.3, 1.1.1.70), encoded by OCPOBL_10960 or OCPOBL_13455.

Genes: OCPOBL_10960, OCPOBL_13455, OCPOBL_27425